AGORA2 Yersinia pseudotuberculosis PB1: Fructose and mannose metabolism
Organism: Yersinia pseudotuberculosis PB1
20 reactions and 40 genes.

1. alpha-D-mannosyl-3-phosphoglycerate phosphohydrolase (AMPGPH)
   2-(alpha-D-Mannosyl)-3-phosphoglycerate + H2O <=> H+ + 2(alpha-D-Mannosyl)-D-glycerate + phosphate  (cytosol)
   Genes: EL213_RS14240 [WP_011191954.1]

2. ATP:erythritol 4-phosphotransferase (ETLPT)
   ATP + Erythritol <=> ADP + D-Erythritol 4-phosphate  (cytosol)
   Genes: glpK [WP_002218876.1] or EL213_RS16470 [WP_011191803.1] or BZ16_RS18525

3. Fucokinase (FK), EC 2.7.1.52
   ATP + L-fucose => ADP + L-Fucose 1-phosphate + H+  (cytosol)
   Genes: BZ16_RS04255 or fruK [WP_002208798.1]

4. GDP-D-Mannose Dehydratase (GMAND), EC 4.2.1.47
   GDP-alpha-D-mannose(2-) => GDP-4-dehydro-6-deoxy-alpha-D-mannose(2-) + H2O  (cytosol)
   Genes: dmhA [WP_012413523.1] or BZ16_RS02385

5. Hexokinase (D-Mannose:ATP) (HEX4), EC 2.7.1.1, 2.7.1.7
   ATP + D-Mannose => ADP + H+ + D-Mannose 6-phosphate  (cytosol)

6. Mannose-6-Phosphate Isomerase (MAN6PI), EC 5.3.1.8
   D-Mannose 6-phosphate <=> D-Fructose 6-phosphate  (cytosol)
   Genes: WP_011192474.1 or BZ16_RS08330

7. ADP:D-fructose-6-phosphate 1-phosphotransferase (ADP1P)
   ADP + D-Fructose 6-phosphate <=> AMP + D-Fructose 1,6-bisphosphate + H+  (cytosol)
   Genes: BZ16_RS06200 or BZ16_RS16070 or EL213_RS01815 [WP_011193186.1] or BZ16_RS17890 or rbsK [WP_011191441.1]

8. mannitol-1-phosphate 5-dehydrogenase (M1PD), EC 1.1.1.17
   D-Mannitol 1-phosphate + NAD+ <=> D-Fructose 6-phosphate + H+ + NADH  (cytosol)
   Genes: (WP_011193338.1 or BZ16_RS17765) or (WP_011193338.1 or BZ16_RS17765)

9. Phosphomannomutase (PMANM), EC 5.4.2.8
   D-Mannose 1-phosphate <=> D-Mannose 6-phosphate  (cytosol)
   Genes: BZ16_RS10095

10. Alpha-galactosidase (EC 3.2.1.22) (MANA4)
   H2O + mannotriose (beta-1,4) <=> D-Galactose + Melibiose  (cytosol)
   Genes: WP_011192140.1 or BZ16_RS05750

11. D-mannitol dehydrogenase (MANAD_D), EC 1.1.1.67, 1.1.1.11
   D-Mannitol + NAD+ <=> D-Fructose + H+ + NADH  (cytosol)
   Genes: BZ16_RS08655 or dalD [WP_011192511.1]

12. Hexokinase (D-Fructose:ATP) (HEX7), EC 2.7.1.1, 2.7.1.4
   ATP + D-Fructose => ADP + D-Fructose 6-phosphate + H+  (cytosol)

13. Ketohexokinase (KHK), EC 2.7.1.3
   ATP + D-Fructose => ADP + D-Fructose 1-phosphate + H+  (cytosol)
   Genes: BZ16_RS19610

14. D-Fructose 1-Phosphate D-Glyceraldehyde-3-Phosphate-Lyase (FBA2), EC 4.1.2.13
   D-Fructose 1-phosphate <=> Dihydroxyacetone phosphate + D-Glyceraldehyde  (cytosol)
   Genes: BZ16_RS13715

15. Rhamnulose-1-phosphate aldolase (RMPA), EC 4.1.2.19
   L-Rhamnulose 1-phosphate <=> Dihydroxyacetone phosphate + (S)-lactaldehyde  (cytosol)
   Genes: rhaD [WP_012413440.1] or BZ16_RS20210

16. Triokinase (TRIOK), EC 2.7.1.28
   ATP + D-Glyceraldehyde => ADP + Glyceraldehyde 3-phosphate + H+  (cytosol)
   Genes: BZ16_RS17275 or WP_012414111.1

17. xylose isomerase (XYLI2), EC 5.3.1.5
   D-glucose <=> D-Fructose  (cytosol)
   Genes: (BZ16_RS17625 or WP_002209593.1 or EL213_RS01795 [WP_002210024.1]) or (pgi [WP_002212085.1] or BZ16_RS16250)

18. L-rhamnose isomerase (RMI), EC 5.3.1.14
   L-Rhamnose <=> L-Rhamnulose  (cytosol)
   Genes: (BZ16_RS20215 or WP_012413441.1) or (WP_012413441.1 or BZ16_RS20215)

19. rhamnulokinase (RMK), EC 2.7.1.5
   ATP + L-Rhamnulose => ADP + H+ + L-Rhamnulose 1-phosphate  (cytosol)
   Genes: rhaB [WP_024063499.1] or BZ16_RS20220

20. salicylaldehyde:NAD+ oxidoreductase (SCALDOR)
   H2O + NAD+ + Salicylaldehyde <=> 2 H+ + NADH + Salicylic acid, o-Hydroxybenzoic acid  (cytosol)
   Genes: BZ16_RS17045 or asd [WP_002209507.1] or EL213_RS06985 [WP_002209726.1]

Genes: BZ16_RS06200, BZ16_RS16070, EL213_RS01815, BZ16_RS17890, rbsK, EL213_RS14240, glpK, EL213_RS16470, BZ16_RS18525, BZ16_RS13715, BZ16_RS04255, fruK, dmhA, BZ16_RS02385, BZ16_RS19610, WP_011193338.1, BZ16_RS17765, WP_011192474.1, BZ16_RS08330, WP_011192140.1, BZ16_RS05750, BZ16_RS08655, dalD, BZ16_RS10095, BZ16_RS20215, WP_012413441.1, rhaB, BZ16_RS20220, rhaD, BZ16_RS20210, BZ16_RS17045, asd, EL213_RS06985, BZ16_RS17275, WP_012414111.1, BZ16_RS17625, WP_002209593.1, EL213_RS01795, pgi, BZ16_RS16250